Transport [c, gm] in Saccharomyces cerevisiae S288C
Subsystem of Model Exported from COBRA Toolbox (hongzhonglu/yeast_GEM_multi_omics_analysis), a genome-scale metabolic model of Saccharomyces cerevisiae S288C. It holds 6 reactions.

1. H2O transport, cytoplasm-Golgi membrane
   H2O (s_0803) <=> H2O (s_2994)  (cytoplasm)

2. phosphate transport, cytoplasm-Golgi membrane
   phosphate (s_1322) <=> phosphate (s_2995)  (cytoplasm)

3. H+ transport, cytoplasm-Golgi membrane
   H+ (s_0794) <=> H+ (s_3146)  (cytoplasm)

4. carbon dioxide transport, cytoplasm-Golgi membrane
   CO2 (s_0456) <=> CO2 (s_3147)  (cytoplasm)

5. ATP transport, cytoplasm-Golgi membrane
   ATP (s_0434) <=> ATP (s_3359)  (cytoplasm)

6. ADP transport, cytoplasm-Golgi membrane
   ADP (s_0394) <=> ADP (s_3360)  (cytoplasm)